One subsystem of SRR9206390.asm1 (Gibbons-Lab/2021_microbiome_course_data), a genome-scale metabolic model of an organism or community that the file does not name: 133 reactions and 107 genes.
The model file names no subsystems; reactions are grouped by the subsystem or pathway that their identifiers have in BiGG, VMH, KEGG or MetaCyc, so a group may be only a fragment of its pathway.

- 3-Hydroxypropanal + H+ + NADPH <-> 1,3-Propanediol + NADP+ in the cytosol. 1,3-propanediol dehydrogenase, encoded by k141_50_81.
- 2-Dehydro-D-gluconate + H+ + NADH -> D-Gluconate + NAD+ in the cytosol. 2-dehydro-D-gluconate reductase (NADH), encoded by k141_55_64.
- D-Gluconate + NAD+ <-> 5-Dehydro-D-gluconate + H+ + NADH in the cytosol. 5-keto-D-gluconate 5-reductase, encoded by k141_18_36.
- 5-Dehydro-D-gluconate + H+ + NADPH -> D-Gluconate + NADP+ in the cytosol. 5-dehydro-D-gluconate reductase (EC 1.1.1.69), encoded by k141_18_36.
- ATP + D-Gluconate -> 6-Phospho-D-gluconate + ADP + H+ in the cytosol. Gluconokinase (EC 2.7.1.12), encoded by k141_40_2.
- 5-Dehydro-D-gluconate + H+ + NADH <-> L-Idonate + NAD+ in the cytosol. L-idonate 5-dehydrogenase (EC 1.1.1.264, 1.1.1.366), no gene assigned.
- 2-Dehydro-D-gluconate + H+ + NADPH -> D-Gluconate + NADP+ in the cytosol. 2-dehydro-D-gluconate reductase (NADPH) (EC 1.1.1.215), encoded by k141_55_64.
- 1,4-alpha-D-glucan -> Maltohexaose in the cytosol. Alpha-amylase, encoded by k141_64_255.
- Maltose + Maltohexaose -> D-Glucose + Maltoheptaose in the cytosol. Amylomaltase (maltohexaose) (EC 2.4.1.25), encoded by k141_23_60.
- D-Glucose <-> D-Fructose in the cytosol. Xylose isomerase (EC 5.3.1.5), encoded by k141_21_106.
- ATP + D-Fructose -> ADP + D-Fructose 6-phosphate + H+ in the cytosol. Hexokinase (D-fructose:ATP) (EC 2.7.1.1, 2.7.1.4), encoded by k141_20_49 or k141_22_264 or k141_45_161 or k141_64_381.
- D-Fructose 6-phosphate + H2O -> D-Fructose + Phosphate in the cytosol. D-fructose 6-phosphate phosphatase, encoded by k141_17_210 or k141_40_38.
- D-Mannose 6-phosphate <-> D-Fructose 6-phosphate in the cytosol. Mannose-6-phosphate isomerase (EC 5.3.1.8), encoded by k141_26_32 or k141_45_111 or k141_47_2.
- H2O + Maltoheptaose -> D-Glucose + Maltohexaose in the cytosol. Maltodextrin glucosidase (maltoheptaose) (EC 3.2.1.20), encoded by k141_43_28 or k141_64_255.
- H2O + Maltohexaose -> D-Glucose + Maltopentaose in the cytosol. Maltodextrin glucosidase (maltohexaose) (EC 3.2.1.20), encoded by k141_43_28 or k141_64_255.
- Maltose + Maltopentaose -> D-Glucose + Maltohexaose in the cytosol. Amylomaltase (maltopentaose) (EC 2.4.1.25), encoded by k141_23_60.
- Maltohexaose + Phosphate <-> D-Glucose 1-phosphate + Maltopentaose in the cytosol. Maltodextrin phosphorylase (maltohexaose) (EC 2.4.1.1), encoded by k141_50_9.
- Maltopentaose + Phosphate <-> D-Glucose 1-phosphate + Maltotetraose in the cytosol. Maltodextrin phosphorylase (maltopentaose) (EC 2.4.1.1), encoded by k141_50_9.
- Maltoheptaose + Phosphate <-> D-Glucose 1-phosphate + Maltohexaose in the cytosol. Maltodextrin phosphorylase (maltoheptaose) (EC 2.4.1.1), encoded by k141_50_9.
- D-Glucose 1-phosphate <-> D-Glucose 6-phosphate in the cytosol. Phosphoglucomutase (EC 5.4.2.2, 5.4.2.5, 5.4.2.8), encoded by k141_23_12 or k141_23_74 or k141_25_49 or k141_41_47 or k141_55_45.
- Maltohexaose -> Maltotetraosyltrehalose in the cytosol. Maltooligosyltrehalose synthase (maltohexaose), no gene assigned.
- H2O + Maltotetraosyltrehalose -> Maltotetraose + Trehalose in the cytosol. Maltooligosyltrehalose trehalohydrolase (maltotetraosyltrehalose), encoded by k141_64_307.
- Maltose + Maltotetraose -> D-Glucose + Maltopentaose in the cytosol. Amylomaltase (maltotetraose) (EC 2.4.1.25), encoded by k141_23_60.
- H2O + Maltopentaose -> D-Glucose + Maltotetraose in the cytosol. Maltodextrin glucosidase (maltopentaose) (EC 3.2.1.20, 3.2.1.74), encoded by k141_43_28 or k141_64_255.
- H2O + Maltotetraose -> D-Glucose + Maltotriose in the cytosol. Maltodextrin glucosidase (maltotetraose), encoded by k141_43_28 or k141_64_255.
- Maltose + Maltotriose -> D-Glucose + Maltotetraose in the cytosol. Amylomaltase (maltotriose) (EC 2.4.1.25), encoded by k141_23_60.
- Maltotetraose -> Maltosyltrehalose in the cytosol. Maltooligosyltrehalose synthase (maltotetraose), no gene assigned.
- H2O + Maltosyltrehalose -> Maltose + Trehalose in the cytosol. Maltooligosyltrehalose trehalohydrolase (maltosyltrehalose), encoded by k141_64_307.
- Trehalose <-> Maltose in the cytosol. Maltose trehalose isomerase (EC 5.4.99.16), encoded by k141_64_307.
- H2O + Maltotriose -> D-Glucose + Maltose in the cytosol. Maltodextrin glucosidase (maltotriose) (EC 3.2.1.20), encoded by k141_43_28 or k141_64_255.
- 1,4-alpha-D-glucan -> Maltohexaose in the periplasm. Alpha-amylase (periplasm), encoded by k141_64_340.
- N-acetylmuramate 6-phosphate + H2O -> N-Acetyl-D-glucosamine 6-phosphate + D-Lactate in the cytosol. N-acetylmuramate 6-phosphate hydrolase (EC 4.2.1.126), encoded by k141_36_368.
- N-Acetyl-D-glucosamine 6-phosphate + H2O -> Acetate + D-Glucosamine 6-phosphate in the cytosol. N-acetylglucosamine-6-phosphate deacetylase (EC 3.5.1.25), encoded by k141_26_99 or k141_64_162.
- D-Glucosamine 6-phosphate + H2O -> D-Fructose 6-phosphate + Ammonium in the cytosol. Glucosamine-6-phosphate deaminase (EC 3.5.99.6), encoded by k141_43_173.
- N-Acetyl-D-mannosamine 6-phosphate <-> N-Acetyl-D-glucosamine 6-phosphate in the cytosol. N-acetylmannosamine 6-phosphate epimerase (EC 5.1.3.9), no gene assigned.
- N-Acetylneuraminate -> N-Acetyl-D-mannosamine + Pyruvate in the cytosol. N-Acetylneuraminate lyase (EC 4.1.3.3), encoded by k141_44_29 or k141_45_162.
- N-Acetyl-D-mannosamine + ATP -> N-Acetyl-D-mannosamine 6-phosphate + ADP + H+ in the cytosol. N-acetyl-D-mannosamine kinase (EC 2.7.1.60), encoded by k141_36_251.
- Methylisocitrate <-> Pyruvate + Succinate in the cytosol. Methylisocitrate lyase (EC 4.1.3.30), encoded by k141_36_16.
- 3-Methylbutanoic acid + Succinyl-CoA <-> Isovaleryl-CoA + Succinate in the cytosol. 3-oxoacid CoA-transferase (Succinyl-CoA: 3-methylbutanoate), encoded by k141_62_80.
- FAD + Isovaleryl-CoA <-> 3-Methylbut-2-enoyl-CoA + FADH2 in the cytosol. 3-Methylbutanoyl-CoA:(acceptor) 2,3-oxidoreductase (EC 1.3.8.4, 1.3.8.7, 1.3.99.10), encoded by k141_17_71.
- Propanoyl-CoA + Succinate -> Propionate (n-C3:0) + Succinyl-CoA in the cytosol. Propanoyl-CoA: succinate CoA-transferase (EC 2.8.3.1), encoded by k141_62_80.
- ATP + CoA + Propionate (n-C3:0) -> ADP + Phosphate + Propanoyl-CoA in the cytosol. Acetate-CoA ligase (ADP-forming) (EC 6.2.1.13), encoded by k141_36_281.
- H2O + Oxaloacetate + Propanoyl-CoA -> 2-Methylcitrate + CoA + H+ in the cytosol. 2-methylcitrate synthase (EC 2.3.3.5), encoded by k141_23_132.
- 2-Methylcitrate -> Cis-2-Methylaconitate + H2O in the cytosol. 2-methylcitrate dehydratase (EC 4.2.1.79), no gene assigned.
- Cis-2-Methylaconitate + H2O <-> Methylisocitrate in the cytosol. 2-methylisocitrate dehydratase (EC 4.2.1.99), encoded by k141_23_130.
- Phosphate + Propanoyl-CoA -> CoA + Propanoyl phosphate in the cytosol. Phosphate acetyltransferase (EC 2.3.1.222, 2.3.1.8), encoded by k141_23_256 or k141_36_318.
- ADP + Propanoyl phosphate <-> ATP + Propionate (n-C3:0) in the cytosol. Propionate kinase (EC 2.7.2.15), encoded by k141_36_317.
- Succinyl-CoA -> (S)-Methylmalonyl-CoA in the cytosol. Methylmalonyl-CoA mutase, encoded by k141_23_87.
- H+ + (S)-Methylmalonyl-CoA -> CO2 + Propanoyl-CoA in the cytosol. Methylmalonyl-CoA decarboxylase (EC 4.1.1.41, 4.1.1.9), encoded by k141_45_72.
- (R)-Methylmalonyl-CoA <-> (S)-Methylmalonyl-CoA in the cytosol. Methylmalonyl-CoA epimerase (EC 5.1.99.1), encoded by k141_64_333.
- Succinyl-CoA -> (R)-Methylmalonyl-CoA in the cytosol. Methylmalonyl-CoA mutase (EC 5.4.99.2), encoded by k141_23_87 or (k141_23_86 and k141_23_87).
- D-Glyceraldehyde + H+ + NADH <-> Glycerol + NAD+ in the cytosol. Alcohol dehydrogenase (glycerol) (EC 1.1.1.21, 1.1.1.72), encoded by k141_17_187 or k141_25_21 or k141_36_14.
- ATP + Glycerol -> ADP + Glycerol 3-phosphate + H+ in the cytosol. Glycerol kinase (EC 2.7.1.30), encoded by k141_25_23.
- Glycerol 3-phosphate + NADP+ <-> Dihydroxyacetone phosphate + H+ + NADPH in the cytosol. Glycerol-3-phosphate dehydrogenase (NADP) (EC 1.1.1.94), encoded by k141_23_77.
- Dihydroxyacetone phosphate + H2O -> Dihydroxyacetone + Phosphate in the cytosol. Alkaline phosphatase (EC 3.1.3.1, 3.1.3.2), encoded by k141_22_259 or k141_26_76 or k141_36_316.
- Dihydroxyacetone + Phosphoenolpyruvate -> Dihydroxyacetone phosphate + Pyruvate in the cytosol. Dihydroxyacetone phosphotransferase (EC 2.7.1.121), encoded by k141_20_34.
- L-Fuculose 1-phosphate <-> Dihydroxyacetone phosphate + L-Lactaldehyde in the cytosol. L-fuculose 1-phosphate aldolase (EC 4.1.2.17), no gene assigned.
- L-Rhamnulose 1-phosphate <-> Dihydroxyacetone phosphate + L-Lactaldehyde in the cytosol. Rhamnulose-1-phosphate aldolase (EC 4.1.2.19), encoded by k141_25_23.
- D-Tagatose 1,6-biphosphate <-> Dihydroxyacetone phosphate + Glyceraldehyde 3-phosphate in the cytosol. Tagatose-bisphosphate aldolase (EC 4.1.2.40), encoded by k141_64_344.
- H+ + L-Lactaldehyde + NADH <-> (S)-Propane-1,2-diol + NAD+ in the cytosol. Lacaldehyde reductase (S-propane-1,2-diol forming) (EC 1.1.1.77), encoded by k141_17_187 or k141_25_21 or k141_36_14.
- Glycerol 3-phosphate + H2O -> Glycerol + Phosphate in the cytosol. Glycerol-3-phosphatase (EC 3.1.3.2, 3.1.3.21), encoded by k141_17_210.
- Butanol + NAD+ <-> Butanal + H+ + NADH in the cytosol. Alcohol dehydrogenase (butanol) (EC 1.1.1.-), encoded by k141_25_21.
- Butanal + H2O + NAD+ -> Butyrate (n-C4:0) + 2 H+ + NADH in the cytosol. Aldehyde dehydrogenase (butanal, NAD), no gene assigned.
- H2O + NADP+ + Propanal -> 2 H+ + NADPH + Propionate (n-C3:0) in the cytosol. Aldehyde dehydrogenase (propanal, NADP), encoded by k141_50_81.
- Allantoate + 2 H2O + 2 H+ -> CO2 + 2 Ammonium + (-)-Ureidoglycolate in the cytosol. Allantoate amidohydrolase (EC 3.5.3.9), no gene assigned.
- D Arabinose <-> D-Ribulose in the cytosol. L-fucose isomerase (EC 5.3.1.3), encoded by k141_25_20.
- L-Arabinose <-> L-Ribulose in the cytosol. L-arabinose isomerase (EC 5.3.1.4, 5.3.1.5), no gene assigned.
- ATP + L-Ribulose -> ADP + H+ + L-Ribulose 5-phosphate in the cytosol. L-ribulokinase (L-ribulose) (EC 2.7.1.16), encoded by k141_21_107.
- L-Ribulose 5-phosphate <-> D-Xylulose 5-phosphate in the cytosol. L-ribulose-phosphate 4-epimerase (EC 5.1.3.4), encoded by k141_23_8.
- Cyclic diguanosine monophosphate + H2O -> 5-Phosphoguanylyl(3->5)guanosine + H+ in the cytosol. 3,5-cyclic-nucleotide phosphodiesterase, encoded by k141_21_225 or k141_36_229 or k141_36_339 or k141_40_30 or k141_45_41.
- 2,4-Dihydroxyhept-2-enedioate -> Pyruvate + Succinic semialdehyde in the cytosol. 2,4-dihydroxyhept-2-ene-1,7-dioic acid aldolase (EC 4.1.2.52), no gene assigned.
- 2,5-diketo-D-gluconate + H+ + NADPH -> 2-Dehydro-L-gulonate + NADP+ in the cytosol. 2,5-diketo-D-gluconate reductase, encoded by k141_22_10 or k141_22_11.
- 2-Dehydro-L-gulonate + H+ + NADH -> D-Gluconate + NAD+ in the cytosol. 2-Dehydro-L-gulonate reductase to gluconate (NADH), encoded by k141_55_64.
- 2-Dehydro-L-gulonate + H+ + NADPH -> D-Gluconate + NADP+ in the cytosol. 2-Dehydro-L-gulonate reductase to gluconate (NADPH), encoded by k141_55_64.
- 2-Dehydro-L-gulonate + H+ + NADH -> L-Idonate + NAD+ in the cytosol. 2-dehydro-L-gulonate reductase (NADH), encoded by k141_55_64.
- 2-Dehydro-L-gulonate + H+ + NADPH -> L-Idonate + NADP+ in the cytosol. 2-dehydro-L-gulonate reductase (NADPH), encoded by k141_55_64.
- 2,5-diketo-D-gluconate + H+ + NADH -> 5-Dehydro-D-gluconate + NAD+ in the cytosol. 2,5-diketo-D-gluconate reductase (NADH), encoded by k141_55_64.
- 2,5-diketo-D-gluconate + H+ + NADPH -> 5-Dehydro-D-gluconate + NADP+ in the cytosol. 2,5-diketo-D-gluconate reductase (NADPH) (EC 1.1.1.215), encoded by k141_55_64.
- ATP + Deoxyribose -> 2-Deoxy-D-ribose 5-phosphate + ADP + H+ in the cytosol. Deoxyribokinase (EC 2.7.1.15), encoded by k141_64_381.
- 2-Deoxy-D-ribose 5-phosphate -> Acetaldehyde + Glyceraldehyde 3-phosphate in the cytosol. Deoxyribose-phosphate aldolase (EC 4.1.2.4), encoded by k141_18_15.
- Acetaldehyde + H2O + NADP+ -> Acetate + 2 H+ + NADPH in the cytosol. Aldehyde dehydrogenase (acetaldehyde, NADP) (EC 1.2.1.-, 1.2.1.4, 1.2.1.5), encoded by k141_45_116 or k141_50_81.
- D-tartrate -> H2O + Oxaloacetate in the cytosol. D(-)-tartrate dehydratase (EC 4.2.1.81), encoded by k141_36_161.
- D-Xylonate <-> 2-dehydro-3-deoxy-D-arabinonate + H2O in the cytosol. D-xylonate dehydratase, encoded by k141_23_122.
- D-Fructose 1-phosphate + H2O -> D-Fructose + Phosphate in the cytosol. D-fructose 1-phosphate phosphatase, encoded by k141_17_210 or k141_40_38.
- L-Fucose <-> L-fuculose in the cytosol. L-fucose isomerase (EC 5.3.1.3), encoded by k141_25_20.
- ATP + L-fuculose -> ADP + L-Fuculose 1-phosphate + H+ in the cytosol. L-fuculokinase (EC 2.7.1.51), no gene assigned.
- H2O + Sucrose 6-phosphate -> D-Fructose + D-Glucose 6-phosphate in the cytosol. Beta-fructofuranosidase (EC 3.2.1.26), encoded by k141_62_4 or k141_64_383.
- Glycerol 2-phosphate + H2O -> Glycerol + Phosphate in the cytosol. Glycerol-2-phosphate phosphatase (EC 3.1.3.19), encoded by k141_38_12.
- Glycerol 2-phosphate + H2O -> Glycerol + Phosphate in the periplasm. Glycerol 2-phosphate phosphatase (periplasmic) (EC 3.1.3.19), encoded by k141_22_259.
- Beta D-Galactose -> D-Galactose in the periplasm. Aldose-1-epimerase (EC 5.1.3.3), encoded by k141_36_428.
- H2O + Melibiose -> D-Galactose + D-Glucose in the cytosol. A-galactosidase (melibiose) (EC 3.2.1.22), encoded by k141_36_262 or k141_43_28.
- ATP + D-Galactose <-> ADP + Alpha-D-Galactose 1-phosphate + H+ in the cytosol. Galactokinase (EC 2.7.1.6), encoded by k141_45_108.
- D-Galacturonate <-> D-Tagaturonate in the cytosol. Glucuronate isomerase (D-galacturonate) (EC 5.3.1.12), encoded by k141_21_76.
- Hydroxypyruvate <-> 2-Hydroxy-3-oxopropanoate in the cytosol. Hydroxypyruvate isomerase (EC 5.3.1.22), no gene assigned.
- 2-Hydroxy-3-oxopropanoate + H+ + NADH <-> (R)-Glycerate + NAD+ in the cytosol. Tartronate semialdehyde reductase (EC 1.1.1.60), no gene assigned.
- H+ + Hydroxypyruvate + NADH -> (R)-Glycerate + NAD+ in the cytosol. Hydroxypyruvate reductase (NADH) (EC 1.1.1.26, 1.1.1.29, 1.1.1.81), encoded by k141_22_174 or k141_30_108 or k141_40_17 or k141_55_64.
- H+ + Hydroxypyruvate + NADPH -> (R)-Glycerate + NADP+ in the cytosol. Hydroxypyruvate reductase (NADPH) (EC 1.1.1.79, 1.1.1.81), encoded by k141_22_174 or k141_40_17 or k141_55_64.
- H2O + Lactose -> D-Galactose + D-Glucose in the cytosol. B-galactosidase (EC 3.2.1.108, 3.2.1.23), encoded by k141_36_87 or k141_38_30 or k141_64_291.
- H2O + Lactose -> D-Galactose + D-Glucose in the periplasm. B-galactosidase (EC 3.2.1.108, 3.2.1.23), encoded by k141_36_396 or k141_38_30.
- D-Malate + NAD+ -> CO2 + NADH + Pyruvate in the cytosol. Malate decarboxylating oxidoreductase (decarboxylating) (EC 1.1.1.83), encoded by k141_17_7.
- D-Mannonate + NAD+ <-> D-Fructuronate + H+ + NADH in the cytosol. Mannonate oxidoreductase (EC 1.1.1.57), no gene assigned.
- D-Glucuronate <-> D-Fructuronate in the cytosol. Glucuronate isomerase (D-glucuronate) (EC 5.3.1.12), encoded by k141_21_76.
- H2O + 2(alpha-D-Mannosyl-6-phosphate)-D-glycerate -> (R)-Glycerate + D-Mannose 6-phosphate in the cytosol. 2-O-alpha-mannosyl-6-phosphate-D-glycerate hydrolase (EC 3.2.1.170), encoded by k141_25_100.
- H2O + D-Mannose 6-phosphate -> D-Mannose + Phosphate in the cytosol. Mannose 6-phosphate phosphatase, encoded by k141_17_210 or k141_40_38.
- ATP + D-Mannose -> ADP + H+ + D-Mannose 6-phosphate in the cytosol. Hexokinase (D-mannose:ATP) (EC 2.7.1.1, 2.7.1.7), encoded by k141_20_49.
- D-Mannose 1-phosphate <-> D-Mannose 6-phosphate in the cytosol. Phosphomannomutase (EC 5.4.2.8), encoded by k141_23_12 or k141_47_2 or k141_55_45.
- H2O + 1-O-methyl-Beta-D-glucuronate -> D-Glucuronate + Methanol in the cytosol. 1-O-Methyl-Beta-D-glucuronidase, encoded by k141_22_172.
- Methanol + NAD+ <-> Formaldehyde + H+ + NADH in the cytosol. Alcohol dehydrogenase (methanol) (EC 1.1.1.244), encoded by k141_17_161 or k141_17_187 or k141_25_21 or k141_36_14.
- D-Mannonate -> 2-Dehydro-3-deoxy-D-gluconate + H2O in the cytosol. D-mannonate hydrolyase (EC 4.2.1.8), encoded by k141_40_58.
- 2-Dehydro-3-deoxy-D-gluconate + ATP -> 2-Dehydro-3-deoxy-D-gluconate 6-phosphate + ADP + H+ in the cytosol. 2-dehydro-3-deoxygluconokinase (EC 2.7.1.178, 2.7.1.45), encoded by k141_50_31.
- 2-Oxobutanoate + CoA -> Formate + Propanoyl-CoA in the cytosol. 2-Oxobutanoate formate lyase (EC 2.3.1.54), encoded by k141_17_234 or k141_38_18 or k141_38_19 or (k141_17_233 and k141_17_234) or (k141_38_18 and k141_38_19).
- ATP + D-Tagatose 6-phosphate -> ADP + H+ + D-Tagatose 1,6-biphosphate in the cytosol. Phosphofructokinase (EC 2.7.1.11, 2.7.1.144, 2.7.1.56), encoded by k141_23_136 or k141_40_22.
- 2-Phosphoglycolate + H2O -> Glycolate + Phosphate in the cytosol. Phosphoglycolate phosphatase (EC 3.1.3.18), encoded by k141_41_47 or k141_43_146.
- Glycolate + Ubiquinone-8 -> Glyoxylate + Ubiquinol-8 in the cytosol. Glycolate oxidase, encoded by k141_5_4.
- Glycolate + Menaquinone 8 -> Glyoxylate + Menaquinol 8 in the cytosol. Glycolate oxidase, encoded by k141_5_4.
- 2-Demethylmenaquinone 8 + Glycolate -> 2-Demethylmenaquinol 8 + Glyoxylate in the cytosol. Glycolate oxidase, encoded by k141_5_4.
- H+ + D-Lactaldehyde + NADPH -> (R)-Propane-1,2-diol + NADP+ in the cytosol. Propane-1,2-diol:NADP+ 1-oxidoreductase (EC 1.1.1), encoded by k141_22_11 or k141_41_6.
- Alpha-D-Ribose 1-phosphate <-> Alpha-D-Ribose 5-phosphate in the cytosol. Phosphopentomutase (EC 5.4.2.2, 5.4.2.7), encoded by k141_23_12 or k141_55_45.
- H2O + Alpha-D-Ribose 5-phosphate -> Phosphate + D-Ribose in the cytosol. Ribose 5-phosphate phosphatase, encoded by k141_17_210 or k141_40_38.
- ATP + D-Ribose -> ADP + H+ + Alpha-D-Ribose 5-phosphate in the cytosol. Ribokinase (EC 2.7.1.15), encoded by k141_64_381.
- H2O + Alpha-D-Ribose 5-phosphate -> Phosphate + D-Ribose in the periplasm. Ribose 5-phosphate phosphatase, encoded by k141_22_259.
- L-Rhamnose <-> L-Rhamnulose in the cytosol. L-rhamnose isomerase (EC 5.3.1.14), no gene assigned.
- ATP + L-Rhamnulose -> ADP + H+ + L-Rhamnulose 1-phosphate in the cytosol. Rhamnulokinase (EC 2.7.1.5), encoded by k141_25_23.
- H2O + Sucrose -> D-Fructose + D-Glucose in the cytosol. Sucrose hydrolyzing enzyme (EC 2.4.1.10, 2.4.1.4, 2.4.1.9, 3.2.1.10, 3.2.1.20, 3.2.1.26, 3.2.1.48), encoded by k141_62_4 or k141_64_255.
- 2-Oxoglutarate + O2 + Taurine -> Aminoacetaldehyde + CO2 + H+ + Sulfite + Succinate in the cytosol. Taurine dioxygenase (EC 1.14.11.17), no gene assigned.
- H2O + Alpha,alpha'-Trehalose 6-phosphate -> D-Glucose 6-phosphate + D-Glucose in the cytosol. Trehalose-6-phosphate hydrolase (EC 3.2.1.122, 3.2.1.93), encoded by k141_64_307 or k141_64_340 or k141_64_349.
- UDPglucose <-> UDPgalactose in the cytosol. UDPglucose 4-epimerase (EC 5.1.3.2), encoded by k141_17_11 or k141_21_226 or k141_43_60 or k141_43_62 or k141_50_151 or k141_64_72.
- H2O + UDPglucose -> D-Glucose 1-phosphate + 2 H+ + UMP in the periplasm. UDPglucose pyrophosphohydrolase (EC 3.6.1.45, 3.6.1.8, 3.6.1.9), encoded by k141_36_248.
- FAD + Pentanoyl-CoA <-> FADH2 + Pent-2-enoyl-CoA in the cytosol. Acyl-CoA dehydrogenase (pentanoyl-CoA), encoded by k141_17_71.
- D-Xylose <-> D-Xylulose in the cytosol. Xylose isomerase (EC 5.3.1.5), encoded by k141_21_106.
- ATP + D-Xylulose -> ADP + H+ + D-Xylulose 5-phosphate in the cytosol. Xylulokinase (EC 2.7.1.17), encoded by k141_21_107.
- ATP + CoA + Phenylacetic acid -> AMP + Phenylacetyl-CoA + Diphosphate in the cytosol. Phenylacetate-CoA ligase (EC 6.2.1.30), encoded by k141_50_123.
- H2O + Phenylacetyl-CoA -> CoA + H+ + Phenylacetic acid in the cytosol. Phenylacetyl-CoA thioesterase, no gene assigned.

Subsystem: Alternate Carbon Metabolism